Cardiolipin Biosynthesis CL(a-13:0/i-14:0/a-17:0/20:0) (SMP0388900, PW397812)

Organism: Homo sapiens
Category: Metabolite Pathway / Metabolic

Description:
Cardiolipin (CL) is an important component of the inner mitochondrial membrane where it constitutes about 20% of the total lipid composition. It is essential for the optimal function of numerous enzymes that are involved in mitochondrial energy metabolism (Wikipedia). Cardiolipin biosynthesis occurs mainly in the mitochondria, but there also exists an alternative synthesis route for CDP-diacylglycerol that takes place in the endoplasmic reticulum. This second route may supplement this pathway. All membrane-localized enzymes are coloured dark green in the image. First, dihydroxyacetone phosphate (or glycerone phosphate) from glycolysis is used by the cytosolic enzyme glycerol-3-phosphate dehydrogenase [NAD(+)] to synthesize sn-glycerol 3-phosphate. Second, the mitochondrial outer membrane enzyme glycerol-3-phosphate acyltransferase esterifies an acyl-group to the sn-1 position of sn-glycerol 3-phosphate to form 1-acyl-sn-glycerol 3-phosphate (lysophosphatidic acid or LPA). Third, the enzyme 1-acyl-sn-glycerol-3-phosphate acyltransferase converts LPA into phosphatidic acid (PA or 1,2-diacyl-sn-glycerol 3-phosphate) by esterifying an acyl-group to the sn-2 position of the glycerol backbone. PA is then transferred to the inner mitochondrial membrane to continue cardiolipin synthesis. Fourth, magnesium-dependent phosphatidate cytidylyltransferase catalyzes the conversion of PA into CDP-diacylglycerol. Fifth, CDP-diacylglycerol--glycerol-3-phosphate 3-phosphatidyltransferase synthesizes phosphatidylglycerophosphate (PGP). Sixth, phosphatidylglycerophosphatase and protein-tyrosine phosphatase dephosphorylates PGP to form phosphatidylglycerol (PG). Last, cardiolipin synthase catalyzes the synthesis of cardiolipin by transferring a phosphatidyl group from a second CDP-diacylglycerol to PG. It requires a divalent metal cation cofactor.

Reactions among these elements:
1. Dihydroxyacetone phosphate + NADH => Glycerol 3-phosphate + NAD; enzyme: Glycerol-3-phosphate dehydrogenase [NAD(+)], cytoplasmic (GPD1)
2. Anteisotridecanoyl-CoA + Glycerol 3-phosphate => Coenzyme A + LysoPA(a-13:0/0:0); enzyme: Glycerol-3-phosphate acyltransferase (GPAM)
3. LysoPA(a-13:0/0:0) + Isotetradecanoyl-CoA => PA(a-13:0/i-14:0) + Coenzyme A; enzyme: 1-Acyl-sn-glycerol-3-phosphate acyltransferase epsilon (AGPAT5)
4. Cytidine triphosphate + PA(a-13:0/i-14:0) => Pyrophosphate + CDP-DG(a-13:0/i-14:0); enzyme: Phosphatidate cytidylyltransferase 2 (CDS2)
5. CDP-DG(a-13:0/i-14:0) + Glycerol 3-phosphate => PGP(a-13:0/i-14:0) + Cytidine monophosphate; enzyme: CDP-diacylglycerol--glycerol-3-phosphate 3-phosphatidyltransferase, mitochondrial (PGS1)

Proteins:
Glycerol-3-phosphate dehydrogenase [NAD(+)], cytoplasmic (GPD1, P21695); 1-Acyl-sn-glycerol-3-phosphate acyltransferase epsilon (AGPAT5, Q9NUQ2); Phosphatidate cytidylyltransferase 2 (CDS2, O95674); CDP-diacylglycerol--glycerol-3-phosphate 3-phosphatidyltransferase, mitochondrial (PGS1, Q32NB8); Phosphatidylglycerophosphatase and protein-tyrosine phosphatase 1 (PTPMT1, Q8WUK0); Cardiolipin synthase (CRLS1, Q9UJA2); Glycerol-3-phosphate acyltransferase

Genes in the diagram:
GPAM

Metabolites:
Anteisotridecanoyl-CoA; CDP-DG(a-13:0/i-14:0); Coenzyme A; Cytidine monophosphate; Cytidine triphosphate; Dihydroxyacetone phosphate; Glycerol 3-phosphate; Hydrogen Ion; Isotetradecanoyl-CoA; LysoPA(a-13:0/0:0); NAD; NADH; PA(a-13:0/i-14:0); PG(16:0/16:0); PGP(a-13:0/i-14:0); Phosphate; Pyrophosphate; Water

References:
PMID 16678169, PMID 21173190, PMID 22409430, PMID 16460752, PMID 24549054, PMID 7772607, PMID 14702039, PMID 17974005